Reactions with no subsystem in an organism or community that the file does not name
Subsystem of SRR9220113.asm1 (Gibbons-Lab/2021_microbiome_course_data), a genome-scale metabolic model of an organism or community that the file does not name. It holds 54 reactions and 49 genes.

- NADH + Phenylacetaldehyde <-> NAD+ + Phenylethyl alcohol in the cytosol. Aryl alcohol dehydrogenase, encoded by k141_162_10.
- Decanoyl-CoA (n-C10:0CoA) + NAD+ -> Trans-Dec-2-enoyl-CoA + H+ + NADH in the cytosol. Acyl-CoA dehydrogenase (decanoyl-CoA) (EC 1.3.99.3), encoded by k141_268_80.
- Dodecanoyl-CoA (n-C12:0CoA) + NAD+ -> Trans-Dodec-2-enoyl-CoA + H+ + NADH in the cytosol. Acyl-CoA dehydrogenase (dodecanoyl-CoA), encoded by k141_268_80.
- Citrate <-> Cis-Aconitate + H2O in the cytosol. Aconitase I, encoded by k141_289_19.
- Cis-Aconitate + H2O <-> Isocitrate in the cytosol. Aconitase II, encoded by k141_289_19.
- 3'-Phosphoadenylylselenate + Reduced thioredoxin -> 2 H+ + Adenosine 3',5'-bisphosphate + Selenite + Oxidized thioredoxin in the cytosol. Phosphoadenylyl selenate reductase  thioredoxin, encoded by k141_100_16 or k141_284_16 or k141_322_63.
- 5-amino-1-(5-phospho-D-ribosyl)imidazole + ATP + CO2 + H2O -> 5-Carboxyamino-1-(5-phospho-D-ribosyl)imidazole + ADP + 2 H+ + Phosphate in the cytosol. Phosphoribosylaminoimidazole carboxylase, encoded by k141_134_11.
- 5-Carboxyamino-1-(5-phospho-D-ribosyl)imidazole -> 5-amino-1-(5-phospho-D-ribosyl)imidazole-4-carboxylate in the cytosol. Phosphoribosylaminoimidazole carboxymutase, encoded by k141_134_10.
- Chorismate + Ammonia -> Anthranilate + H2O + Pyruvate in the cytosol. Anthranilate synthase (NH3), encoded by k141_301_7 and k141_91_23.
- 2 H+ + Pyruvate + Thiamine diphosphate -> 2-(alpha-Hydroxyethyl)thiamine diphosphate + CO2 in the cytosol. Pyruvate acetaldehydetransferase (decarboxylating), encoded by k141_171_3 and k141_344_33 and k141_344_34.
- 2-(alpha-Hydroxyethyl)thiamine diphosphate + 2-Oxobutanoate -> (S)-2-Aceto-2-hydroxybutanoate + H+ + Thiamine diphosphate in the cytosol. 2-aceto-2-hydroxybutanoate synthase, encoded by k141_171_3 and k141_344_33 and k141_344_34.
- 2-(alpha-Hydroxyethyl)thiamine diphosphate <-> Acetaldehyde + Thiamine diphosphate in the cytosol. PDC, no gene assigned.
- 0.000223 10-Formyltetrahydrofolate + 0.513689 L-Alanine + 0.000223 S-Adenosyl-L-methionine + 0.295792 L-Arginine + 0.241055 L-Asparagine + 0.241055 L-Aspartate + 54.1248 ATP + 0.005205 Calcium + 0.005205 Chloride + 0.000576 CoA + 0.0001 Co2+ + 0.133508 CTP + 0.000709 Copper + 0.09158 L-Cysteine + 0.026166 DATP + 0.027017 DCTP + 0.027017 DGTP + 0.026166 DTTP + 0.000223 FAD + 0.006715 Fe2+ + 0.007808 Iron (Fe3+) + 0.26316 L-Glutamine + 0.26316 L-Glutamate + 0.612638 Glycine + 0.215096 GTP + 48.6015 H2O + 0.094738 L-Histidine + 0.290529 L-Isoleucine + 0.195193 Potassium + 0.450531 L-Leucine + 0.343161 L-Lysine + 0.153686 L-Methionine + 0.008675 Magnesium + 0.000223 5,10-Methylenetetrahydrofolate + 0.000691 Manganese + 0.0001 Menaquinol 8 + 0.001831 NAD+ + 0.000447 NADP+ + 0.185265 L-Phenylalanine + 0.221055 L-Proline + 0.000223 Pyridoxal 5'-phosphate + 0.000223 Riboflavin C17H20N4O6 + 0.215792 L-Serine + 0.004338 Sulfate + 0.000223 5,6,7,8-Tetrahydrofolate + 0.000223 Thiamine diphosphate + 0.253687 L-Threonine + 0.056843 L-Tryptophan + 0.137896 L-Tyrosine + 0.1 Undecaprenyl-diphospho-N-acetylmuramoyl-(N-acetylglucosamine)-L-ala-D-glu-meso-2,6-diaminopimeloyl-D-ala-D-ala + 0.144104 UTP + 0.423162 L-Valine + 0.000341 Zinc -> 53.95 ADP + 53.95 H+ + 53.9457 Phosphate + 0.773903 Diphosphate in the cytosol. Biomass reaction, no gene assigned.
- 2-(alpha-Hydroxyethyl)thiamine diphosphate + Pyruvate -> (S)-2-Acetolactate + H+ + Thiamine diphosphate in the cytosol. Acetolactate synthase, encoded by k141_171_3 and k141_344_33 and k141_344_34.
- 2 H+ + NADH + Ammonia + Pyruvate -> L-Alanine + H2O + NAD+ in the cytosol. L-alanine dehydrogenase, encoded by k141_170_9.
- L-Asparagine + H2O -> L-Aspartate + H+ + Ammonia in the cytosol. L-asparaginase, encoded by k141_127_51.
- L-Aspartate + H2O + O2 -> Hydrogen peroxide + H+ + Ammonia + Oxaloacetate in the cytosol. L-aspartate oxidase (deaminating; oxaloacetate), encoded by k141_322_55.
- 2 Hydrogen peroxide -> 2 H2O + O2 in the periplasm. Catalase  periplasm, encoded by k141_37_40.
- ATP + CO2 + Ammonia -> ADP + Carbamoyl phosphate + H+ in the cytosol. Carbamate kinase, encoded by k141_134_12.
- ATP + Ammonia + UTP -> ADP + CTP + H+ + Phosphate in the cytosol. CTP synthase (NH3), encoded by k141_304_96.
- Dihydromonapterin + H+ + NADH -> NAD+ + Tetrahydromonapterin in the cytosol. Dihydromonapterin reductase, encoded by k141_218_4.
- 2 5 Diamino 6 hydroxy 4 5 phosphoribosylamino pyrimidine + H2O -> 5-Amino-6-(5'-phosphoribosylamino)uracil + Ammonia in the cytosol. Diaminohydroxyphosphoribosylaminopyrimidine deaminase, encoded by k141_118_33.
- N2-Formyl-N1-(5-phospho-D-ribosyl)glycinamide + 2 H+ + 5,6,7,8-Tetrahydrofolate -> N1-(5-Phospho-D-ribosyl)glycinamide + H2O + 5,10-Methenyltetrahydrofolate in the cytosol. FGFT, encoded by k141_143_43 or k141_156_41.
- Flavodoxin (oxidized) - obsolete + H+ + NADPH -> Flavodoxin (reduced) - obsolete + NADP+ in the cytosol. Flavodoxin reductase (NADPH) (EC 1.19.1.1), encoded by (k141_139_30 and k141_6_26) or (k141_338_12 and k141_6_26).
- H+ + Bicarbonate <-> Carbonic acid in the cytosol. Carboxylic acid dissociation, spontaneous (no gene).
- L-Histidinol + NAD+ -> 2 H+ + L-Histidinal + NADH in the cytosol. Histidinol dehydrogenase, encoded by k141_248_70.
- H2O + L-Histidinal + NAD+ -> H+ + L-Histidine + NADH in the cytosol. Histidinal dehydrogenase, encoded by k141_248_70.
- H2O + 4 Porphobilinogen -> 4 H+ + Hydroxymethylbilane + 4 Ammonia in the cytosol. Hydroxymethylbilane synthase, encoded by k141_100_38.
- H+ + L-Malate -> CO2 + L-Lactate in the cytosol. Malolactic enzyme, encoded by k141_162_11.
- 2-C-methyl-D-erythritol 2,4-cyclodiphosphate + 2 Reduced ferredoxin + H+ -> 2 Oxidized ferredoxin + 1-hydroxy-2-methyl-2-(E)-butenyl 4-diphosphate + H2O in the cytosol. 2C-methyl-D-erythritol 2,4 cyclodiphosphate dehydratase (FRDX), encoded by k141_143_62.
- Hydrogen peroxide + H+ + NADH -> 2 H2O + NAD+ in the cytosol. NADH peroxidase (EC 1.11.1.1), encoded by k141_81_51 or (k141_254_21 and k141_254_22).
- H+ + NADH + O2 -> Hydrogen peroxide + NAD+ in the cytosol. NADH oxidase (EC 1.6.3.1, 1.6.3.3), encoded by k141_228_2 or k141_254_21 or k141_81_51.
- H2O + Phosphonate -> Hydrogen + Phosphate in the periplasm. Phosphonate hydrogenase (periplasm), encoded by k141_282_35.
- Farnesyl diphosphate + 4 Isopentenyl diphosphate -> All-trans-Heptaprenyl diphosphate + 4 Diphosphate in the cytosol. Prenyl transferase, encoded by k141_132_36.
- L-Threonine -> 2-Oxobutanoate + H+ + Ammonia in the cytosol. L-threonine deaminase, encoded by k141_100_8.
- GTP + Thymidine -> DTMP + GDP + H+ in the cytosol. Thymidine kinase GTPThymidine, encoded by k141_53_1.
- C'-(3-Indolyl)-glycerol 3-phosphate -> Glyceraldehyde 3-phosphate + Indole in the cytosol. Tryptophan synthase, encoded by k141_301_3 and k141_301_4.
- Indole + L-Serine <-> H2O + L-Tryptophan in the cytosol. Tryptophan synthase, encoded by k141_301_3 and k141_301_4.
- Indolepyruvate + L-Phenylalanine <-> Phenylpyruvate + L-Tryptophan in the cytosol. Aromatic amino acid aminotransferase phenylalanine, encoded by k141_254_27.
- 4-Methyl-2-oxopentanoate + L-Phenylalanine <-> L-Leucine + Phenylpyruvate in the cytosol. Aromatic amino acid aminotransferase phenylalanine, encoded by k141_254_27.
- 4-Methyl-2-oxopentanoate + L-Tryptophan <-> Indolepyruvate + L-Leucine in the cytosol. Aromatic amino acid aminotransferase tryptophan, encoded by k141_254_27.
- (S)-3-Methyl-2-oxopentanoate + L-Tryptophan <-> L-Isoleucine + Indolepyruvate in the cytosol. Aromatic amino acid aminotransferase tryptophan, encoded by k141_254_27.
- (S)-3-Methyl-2-oxopentanoate + L-Phenylalanine <-> L-Isoleucine + Phenylpyruvate in the cytosol. Aromatic amino acid aminotransferase phenylalanine, encoded by k141_254_27.
- (S)-3-Methyl-2-oxopentanoate + L-Tyrosine <-> 3-(4-Hydroxyphenyl)pyruvate + L-Isoleucine in the cytosol. Aromatic amino acid aminotransferase tyrosine, encoded by k141_254_27.
- 4-Methyl-2-oxopentanoate + L-Tyrosine <-> 3-(4-Hydroxyphenyl)pyruvate + L-Leucine in the cytosol. Aromatic amino acid aminotransferase tyrosine, encoded by k141_254_27.
- Phenylpyruvate + L-Tyrosine <-> 3-(4-Hydroxyphenyl)pyruvate + L-Phenylalanine in the cytosol. Aromatic amino acid aminotransferase tyrosine, encoded by k141_254_27.
- Indolepyruvate + L-Tyrosine <-> 3-(4-Hydroxyphenyl)pyruvate + L-Tryptophan in the cytosol. Aromatic amino acid aminotransferase tyrosine, encoded by k141_254_27.
- 3'-Phosphoadenylylselenate + Glutaredoxin (reduced) -> Glutaredoxin (oxidized) + 2 H+ + Adenosine 3',5'-bisphosphate + Selenite in the cytosol. Phosphoadenylyl selenate reductase  glutaredoxin, encoded by k141_290_53.
- Glutaredoxin (oxidized) + 2 Reduced glutathione -> Glutaredoxin (reduced) + Oxidized glutathione in the cytosol. Glutaredoxin reductase (EC 1.8.4.2), encoded by k141_127_28 or k141_287_81 or k141_290_53 or k141_294_41.
- ATP + L-Glutamate + Ammonia -> ADP + L-Glutamine + Phosphate in the cytosol. Glutamine synthetase, encoded by k141_269_29.
- L-Glutamine + H2O -> L-Glutamate + H+ + Ammonia in the cytosol. Glutaminase, encoded by k141_128_15.
- ATP + L-Glutamate + TRNA (Glu) -> AMP + L-Glutamyl-tRNA(Glu) + Diphosphate in the cytosol. Glutamyl tRNA synthetase, encoded by k141_320_1.
- Glyoxylate + 2 H+ + NADH + Ammonia -> Glycine + H2O + NAD+ in the cytosol. Glycine oxidoreductase (NADH), encoded by k141_170_9.
- Glycine + H2O + O2 -> Glyoxylate + Hydrogen peroxide + H+ + Ammonia in the cytosol. Glycine oxidase, encoded by k141_213_11.

Genes: k141_162_10, k141_171_3, k141_344_33, k141_344_34, k141_268_80, k141_289_19, k141_100_16, k141_284_16, k141_322_63, k141_290_53, k141_134_11, k141_134_10, k141_170_9, k141_301_7, k141_91_23, k141_127_51, k141_322_55, k141_37_40, k141_134_12, k141_304_96, k141_218_4, k141_118_33, k141_143_43, k141_156_41, k141_139_30, k141_6_26, k141_338_12, k141_269_29, k141_128_15, k141_320_1, k141_213_11, k141_127_28, k141_287_81, k141_294_41, k141_248_70, k141_100_38, k141_162_11, k141_143_62, k141_81_51, k141_254_21, k141_254_22, k141_228_2, k141_282_35, k141_132_36, k141_100_8, k141_53_1, k141_301_3, k141_301_4, k141_254_27